Valine, leucine, and isoleucine metabolism in an organism or community that the file does not name
Subsystem of E. coli iJR904 (bioasp/meneco-pp), a genome-scale metabolic model of an organism or community that the file does not name. It holds 12 reactions.
The model file names no subsystems; reactions are grouped by the subsystem or pathway that their identifiers have in BiGG, VMH, KEGG or MetaCyc, so a group may be only a fragment of its pathway.

1. Acetolactate synthase, EC 2.2.1.6
   H+ + 2 Pyruvate => CO2 + (S)-2-Acetolactate  (cytosol)

2. Dihydroxy-acid dehydratase (2,3-dihydroxy-3-methylbutanoate), EC 4.2.1.9
   (R)-2,3-Dihydroxy-3-methylbutanoate => H2O + 3-Methyl-2-oxobutanoate  (cytosol)

3. 2-isopropylmalate synthase, EC 2.3.3.13
   3-Methyl-2-oxobutanoate + Acetyl-CoA + H2O => H+ + 3-Carboxy-3-hydroxy-4-methylpentanoate + CoA  (cytosol)

4. 2-isopropylmalate hydratase, EC 4.2.1.33
   2-Isopropylmaleate + H2O <=> 3-Carboxy-3-hydroxy-4-methylpentanoate  (cytosol)

5. Valine transaminase, EC 2.6.1.42, 2.6.1.6
   2-Oxoglutarate + val-L <=> glu-L + 3-Methyl-2-oxobutanoate  (cytosol)

6. Isoleucine transaminase, EC 2.6.1.42
   2-Oxoglutarate + ile-L <=> glu-L + (S)-3-Methyl-2-oxopentanoate  (cytosol)

7. Leucine transaminase (irreversible), EC 2.6.1.42, 2.6.1.6, 2.6.1.67
   4-Methyl-2-oxopentanoate + glu-L => leu-L + 2-Oxoglutarate  (cytosol)

8. Dihydroxy-acid dehydratase (2,3-dihydroxy-3-methylpentanoate), EC 4.2.1.9
   (R)-2,3-Dihydroxy-3-methylpentanoate => H2O + (S)-3-Methyl-2-oxopentanoate  (cytosol)

9. 3-isopropylmalate dehydrogenase, EC 1.1.1.85
   3-Carboxy-2-hydroxy-4-methylpentanoate + NAD+ => H+ + 3-Carboxy-4-methyl-2-oxopentanoate + NADH  (cytosol)

10. 2-Oxo-4-methyl-3-carboxypentanoate decarboxylation, EC 1.1.1.85
   3-Carboxy-4-methyl-2-oxopentanoate + H+ => CO2 + 4-Methyl-2-oxopentanoate  (cytosol)

11. L-threonine deaminase, EC 4.3.1.19
   thr-L => Ammonium + 2-Oxobutanoate  (cytosol)

12. 2-aceto-2-hydroxybutanoate synthase, EC 2.2.1.6
   2-Oxobutanoate + H+ + Pyruvate => CO2 + (S)-2-Aceto-2-hydroxybutanoate  (cytosol)